One subsystem of Path2Models BMID000000141789, a genome-scale metabolic model of Helicobacter pylori (strain HPAG1): 16 reactions and 4 genes.
The model assigns no subsystems; reactions are grouped by the KEGG pathway of their KEGG reaction, so a group may be only a fragment of its pathway. Arrows are two-way because the pipeline did not curate directions.

1. 2-Acetolactate methylmutase, EC 1.1.1.86, 5.4.99.3
   3-hydroxy-3-methyl-2-oxobutanoate <=> 2-acetyllactate  (intracellular)
   Genes: HPAG1_0334
   KEGG R03052, R05071

2. pyruvate:pyruvate acetaldehydetransferase (decarboxylating), EC 2.2.1.6, 4.1.3.18
   H(+) + 2 pyruvate <=> CO(2) + 2-acetyllactate  (intracellular)
   KEGG R00006, R00226

3. pyruvate:2-oxobutanoate acetaldehydetransferase (decarboxylating), EC 2.2.1.6, 4.1.3.18
   H(+) + 2-oxobutanoate + pyruvate <=> (S)-2-hydroxy-2-ethyl-3-oxobutanoate + CO(2)  (intracellular)
   KEGG R08648

4. (S)-2-Aceto-2-hydroxybutanoate:NADP+ oxidoreductase (isomerizing), EC 1.1.1.86, 5.4.99.3
   (S)-2-hydroxy-2-ethyl-3-oxobutanoate <=> (R)-3-hydroxy-3-methyl-2-oxopentanoate  (intracellular)
   Genes: HPAG1_0334
   KEGG R05069

5. (R)-2,3-Dihydroxy-3-methylpentanoate:NADP+ oxidoreductase (isomerizing), EC 1.1.1.86
   H(+) + (R)-3-hydroxy-3-methyl-2-oxopentanoate + NADPH <=> (2R,3R)-2,3-dihydroxy-3-methylpentanoate + NADP(+)  (intracellular)
   Genes: HPAG1_0334
   KEGG R05068

6. (R)-2,3-Dihydroxy-3-methylpentanoate hydro-lyase, EC 4.2.1.9
   H2O + (S)-3-methyl-2-oxovalerate <=> (2R,3R)-2,3-dihydroxy-3-methylpentanoate  (intracellular)
   Genes: MetaCyc_GH1F_1064_MONOMER
   KEGG R05070

7. (R)-2,3-Dihydroxy-3-methylbutanoate:NADP+ oxidoreductase (isomerizing), EC 1.1.1.86
   H(+) + 3-hydroxy-3-methyl-2-oxobutanoate + NADPH <=> NADP(+) + 2,3-dihydroxy-3-methylbutanoate  (intracellular)
   Genes: HPAG1_0334
   KEGG R04440

8. 2,3-Dihydroxy-3-methylbutanoate hydro-lyase, EC 4.2.1.9
   2,3-dihydroxy-3-methylbutanoate <=> H2O + 3-methyl-2-oxobutanoate  (intracellular)
   Genes: MetaCyc_GH1F_1064_MONOMER
   KEGG R01209, R04441

9. L-Valine:2-oxoglutarate aminotransferase, EC 2.6.1.42, 2.6.1.6
   3-methyl-2-oxobutanoate + L-glutamate <=> L-valine zwitterion + 2-oxoglutarate  (intracellular)
   Genes: HPAG1_1447 or MetaCyc_GH1F_1485_MONOMER
   KEGG R01214

10. L-Isoleucine:2-oxoglutarate aminotransferase, EC 2.6.1.42, 2.6.1.67
   2-oxoglutarate + L-isoleucine zwitterion <=> (S)-3-methyl-2-oxovalerate + L-glutamate  (intracellular)
   Genes: HPAG1_1447 or MetaCyc_GH1F_1485_MONOMER
   KEGG R02199

11. L-Isoleucine:NAD+ oxidoreductase(deaminating), EC 1.4.1.9
   H2O + L-isoleucine zwitterion + NAD(+) <=> H(+) + NADH(2-) + NH4(+) + (S)-3-methyl-2-oxovalerate  (intracellular)
   Genes: HPAG1_1447
   KEGG R02196

12. L-leucine:NAD+ oxidoreductase (deaminating), EC 1.4.1.9
   H(+) + NADH(2-) + NH4(+) + 4-methyl-2-oxopentanoate <=> L-leucine zwitterion + H2O + NAD(+)  (intracellular)
   Genes: HPAG1_1447
   KEGG R01088

13. L-Leucine:2-oxoglutarate aminotransferase, EC 2.6.1.42, 2.6.1.6, 2.6.1.67
   4-methyl-2-oxopentanoate + L-glutamate <=> L-leucine zwitterion + 2-oxoglutarate  (intracellular)
   Genes: HPAG1_1447 or MetaCyc_GH1F_1485_MONOMER
   KEGG R01090

14. L-Valine:NAD+ oxidoreductase(deaminating), EC 1.4.1.23, 1.4.1.9
   H(+) + NADH(2-) + NH4(+) + 3-methyl-2-oxobutanoate <=> L-valine zwitterion + H2O + NAD(+)  (intracellular)
   Genes: HPAG1_1447
   KEGG R01434

15. L-Valine:pyruvate aminotransferase, EC 2.6.1.66
   3-methyl-2-oxobutanoate + L-alanine zwitterion <=> L-valine zwitterion + pyruvate  (intracellular)
   Genes: HPAG1_1447
   KEGG R01215

16. L-threonine ammonia-lyase (2-oxobutanoate-forming), EC 4.3.1.19
   NH4(+) + 2-oxobutanoate <=> L-threonine zwitterion  (intracellular)
   KEGG R00996

Genes: HPAG1_1447, MetaCyc_GH1F_1485_MONOMER, HPAG1_0334, MetaCyc_GH1F_1064_MONOMER

Subsystem: Valine, leucine and isoleucine biosynthesis